M_xanthus_V4_efflux_P_Caulobacter (BondonMickael/M_xanthus-E_coli-Predation): Lysine degradation
Organism: an organism or community that the file does not name
5 reactions and 9 genes.
The model file names no subsystems; reactions are grouped by the subsystem or pathway that their identifiers have in BiGG, VMH, KEGG or MetaCyc, so a group may be only a fragment of its pathway.

1. glutarate-semialdehyde:NAD+ oxidoreductase (rxn01729_c), EC 1.2.1.20
   5-Oxopentanoate + H2O + NAD -> Glutarate + 2 H+ + NADH  (cytosol)
   Genes: MXAN_2841 and MXAN_2844 and MXAN_2326

2. L-Lysine 2,3-aminomutase (rxn00321_c), EC 5.4.3.2
   L-Lysine <-> L-beta-Lysine  (cytosol)
   Genes: MXAN_4699 and MXAN_4698

3. (3S)-3,6-Diaminohexanoate 5,6-aminomutase (rxn02344_c), EC 5.4.3.3
   L-beta-Lysine <-> (3S,5S)-3,5-Diaminocaproate  (cytosol)
   Genes: MXAN_4388 and MXAN_4386

4. Butanoyl-CoA:acetoacetate CoA-transferase (rxn00994_c), EC 2.8.3.9
   Acetoacetate + Butyryl-CoA <-> Acetoacetyl-CoA + Butyrate  (cytosol)
   Genes: MXAN_3790

5. N6-(L-1,3-Dicarboxypropyl)-L-lysine:NAD+ oxidoreductase (rxn01662_c), EC 1.5.1.9
   H2O + NAD + Saccharopine <-> 2-Aminoadipate 6-semialdehyde + L-Glutamate + H+ + NADH  (cytosol)
   Genes: MXAN_0831